asp_ana (SBRG/MetPath): Nitrogen Metabolism
Organism: Escherichia coli str. K-12 substr. MG1655
13 reactions and 16 genes.

reaction | equation | compartment | EC | gene rule | PMID
42A12BOOXpp: 4-(2-Aminoethyl)-1,2-benzenediol:oxygen oxidoreductase(deaminating)(flavin-containing) | Dopamine + H2O + O2 -> 3,4-Dihydroxyphenylacetaldehyde + Hydrogen peroxide + Ammonium | periplasm | 1.4.3.21, 1.4.3.4, 1.4.9.2 | tynA | -
ALLTN: Allantoinase | Allantoin + H2O -> Allantoate + H+ | cytosol | 3.5.2.5 | allB | -
CYNTAH: Cyanate aminohydrolase | Cyanate + 3 H+ + Bicarbonate -> 2 CO2 + Ammonium | cytosol | 4.2.1.104 | cynS | -
NHFRBO: NADH:flavorubredoxin oxidoreductase | H+ + NADH + 2 Nitric oxide -> H2O + Nitrous oxide + NAD+ | cytosol | 1.7.1.14 | norV and norW | -
NO3R1bpp: Nitrate reductase (Ubiquinol-8) | Ubiquinol-8 [cytosol] + Nitrate [periplasm] -> Ubiquinone-8 [cytosol] + H2O [periplasm] + Nitrite [periplasm] | several | - | (napB and napA) and napC and napG and napH | -
NTRIR3pp: Nitrite Reductase (Ubiquinole-8, periplasm) | 3 Ubiquinol-8 [cytosol] + 2 H+ [periplasm] + Nitrite [periplasm] -> 3 Ubiquinone-8 [cytosol] + 2 H2O [periplasm] + Ammonium [periplasm] | several | - | nrfA and nrfB and nrfC and nrfD | -
NTRIR4pp: Nitrite Reductase (Menaquinole-8, periplasm) | 3 Menaquinol 8 [cytosol] + 2 H+ [periplasm] + Nitrite [periplasm] -> 3 Menaquinone 8 [cytosol] + 2 H2O [periplasm] + Ammonium [periplasm] | several | - | nrfA and nrfB and nrfC and nrfD | -
NO3R2bpp: Nitrate reductase (Menaquinol-8) (periplasm) | Menaquinol 8 [cytosol] + Nitrate [periplasm] -> Menaquinone 8 [cytosol] + H2O [periplasm] + Nitrite [periplasm] | several | 1.7.99.4 | (napB and napA) and napC | -
NODOx: Nitric oxide dioxygenase | NADH + 2 Nitric oxide + 2 O2 -> H+ + NAD+ + 2 Nitrate | cytosol | 1.14.12.17 | hmp | -
NODOy: Nitric oxide dioxygenase | NADPH + 2 Nitric oxide + 2 O2 -> H+ + NADP+ + 2 Nitrate | cytosol | 1.14.12.17 | hmp | -
PEAMNOpp: Phenethylamine oxidase | H2O + O2 + Phenethylamine -> Hydrogen peroxide + Ammonium + Phenylacetaldehyde | periplasm | 1.4.3.21, 1.4.3.22, 1.4.3.4 | tynA | -
TYROXDApp: Tyramine:oxygen oxidoreductase(deaminating)(flavin-containing) (periplasm) | H2O + O2 + Tyramine -> 4-Hydroxyphenylacetaldehyde + Hydrogen peroxide + Ammonium | periplasm | 1.4.3.21, 1.4.3.22, 1.4.3.4 | tynA | -
UGLYCH: Ureidoglycolate hydrolase | 2 H+ + H2O + (-)-Ureidoglycolate -> CO2 + Glyoxylate + 2 Ammonium | cytosol | 3.5.1.116, 3.5.3.19 | allA | -